bigg_universe (cdanielmachado/carveme): Carotenoid biosynthesis
Organism: an organism or community that the file does not name
62 reactions.
The model file names no subsystems; reactions are grouped by the subsystem or pathway that their identifiers have in BiGG, VMH, KEGG or MetaCyc, so a group may be only a fragment of its pathway.

reaction | equation | compartment | EC | gene rule | PMID
CHYA1: Alpha-carotene hydroxylase (zeinoxanthin forming) | Alpha-Carotene + H+ + Nicotinamide adenine dinucleotide phosphate - reduced + O2 <=> H2O + Nicotinamide adenine dinucleotide phosphate + Zeinoxanthin | thylakoid | 1.14.99 | - | -
ZHY: Zeinoxanthin hydroxylase | H+ + Nicotinamide adenine dinucleotide phosphate - reduced + O2 + Zeinoxanthin <=> H2O + Lutein + Nicotinamide adenine dinucleotide phosphate | thylakoid | 1.14.99.45 | - | -
CXHY: Cryptoxanthin hydroxylase | Alpha-Cryptoxanthin + H+ + Nicotinamide adenine dinucleotide phosphate - reduced + O2 <=> H2O + Lutein + Nicotinamide adenine dinucleotide phosphate | thylakoid | 1.14.99.45 | - | -
LUTH: Lutein hydroxylase | H+ + Lutein + Nicotinamide adenine dinucleotide phosphate - reduced + O2 <=> H2O + Loroxanthin + Nicotinamide adenine dinucleotide phosphate | thylakoid | - | - | -
CHYA2: Alpha-carotene hydroxylase (alpha-cryptoxanthin forming) | Alpha-Carotene + H+ + Nicotinamide adenine dinucleotide phosphate - reduced + O2 <=> Alpha-Cryptoxanthin + H2O + Nicotinamide adenine dinucleotide phosphate | thylakoid | 1.14.99 | - | -
DIADINX_h: Diadinoxanthin synthase | Neoxanthin <=> Diadinoxanthin + H2O | chloroplast | - | - | -
DIADINXDE_h: Diadinoxanthin de-epoxidase | L-Ascorbate [thylakoid] + Diadinoxanthin [chloroplast] + H+ [thylakoid] <=> Dehydroascorbate [thylakoid] + N-octadecanoylsphinganine [chloroplast] + H2O [thylakoid] | several | - | - | -
ANTHXANDE_h: Antheraxanthin de-epoxidase | Antheraxanthin [chloroplast] + L-Ascorbate [thylakoid] + H+ [thylakoid] <=> Dehydroascorbate [thylakoid] + H2O [thylakoid] + Zeaxanthin [chloroplast] | several | - | - | -
ANXANASCOR: Antheraxanthin:ascorbate oxidoreductase | Antheraxanthin + L-Ascorbate <=> Dehydroascorbate + H2O + Zeaxanthin | thylakoid | 1.23.5.1 | - | -
VIOXANDE_h: Violaxanthin de-epoxidase | L-Ascorbate [thylakoid] + H+ [thylakoid] + Violaxanthin [chloroplast] <=> Antheraxanthin [chloroplast] + Dehydroascorbate [thylakoid] + H2O [thylakoid] | several | - | - | -
ANTHXANEPOX_h: Antheraxanthin epoxidase (NADPH) | Antheraxanthin + H+ + Nicotinamide adenine dinucleotide phosphate - reduced + O2 <=> H2O + Nicotinamide adenine dinucleotide phosphate + Violaxanthin | chloroplast | - | - | -
NSY_h: Neoxanthin synthase | Neoxanthin <=> Violaxanthin | chloroplast | - | - | -
ZXANEPOX_h: Zeaxanthin epoxidase (NADPH) | H+ + Nicotinamide adenine dinucleotide phosphate - reduced + O2 + Zeaxanthin <=> Antheraxanthin + H2O + Nicotinamide adenine dinucleotide phosphate | chloroplast | - | - | -
VIOXANOR: Violaxanthin:ascorbate oxidoreductase | L-Ascorbate + Violaxanthin <=> Antheraxanthin + Dehydroascorbate + H2O | thylakoid | 1.23.5.1 | - | -
ANXANOR: Antheraxanthin,NADH:oxygen oxidoreductase | Antheraxanthin + H+ + Nicotinamide adenine dinucleotide phosphate - reduced + O2 <=> H2O + Nicotinamide adenine dinucleotide phosphate + Violaxanthin | thylakoid | 1.14.13.90 | - | -
NEOXANS: Neoxanthin synthase | Violaxanthin <=> Neoxanthin | thylakoid | 5.3.99.9 | - | -
ZAXANOR: Zeaxanthin,NADH:oxygen oxidoreductase | H+ + Nicotinamide adenine dinucleotide phosphate - reduced + O2 + Zeaxanthin <=> Antheraxanthin + H2O + Nicotinamide adenine dinucleotide phosphate | thylakoid | 1.14.13.90 | - | -
BCRPTXANH: Beta-Cryptoxanthin hydroxylase | Beta-Cryptoxanthin + H+ + Nicotinamide adenine dinucleotide phosphate - reduced + O2 <=> H2O + Nicotinamide adenine dinucleotide phosphate + Zeaxanthin | thylakoid | - | - | -
BCAROXR_h: Beta-carotene, NADH:oxygen 3-oxidoreductase (zeaxanthin forming) | Beta-Carotene + 2 H+ + 2 Nicotinamide adenine dinucleotide - reduced + 2 O2 <=> 2 H2O + 2 Nicotinamide adenine dinucleotide + Zeaxanthin | chloroplast | - | - | -
DIATOXEPOX_h: Diatoxanthin epoxidase (NADPH) | N-octadecanoylsphinganine + H+ + Nicotinamide adenine dinucleotide phosphate - reduced + O2 <=> Diadinoxanthin + H2O + Nicotinamide adenine dinucleotide phosphate | chloroplast | - | - | -
FXANS_h: Fucoxanthin synthase | Acetyl-CoA + H+ + Nicotinamide adenine dinucleotide phosphate - reduced + Neoxanthin + O2 <=> Coenzyme A + Fucoxanthin + H2O + Nicotinamide adenine dinucleotide phosphate | chloroplast | - | - | -
LCYB: Lycopene cyclase (beta-carotene producing) | Gamma-Carotene <=> Beta-Carotene | thylakoid | 5.5.1.19 | - | -
BCAROH: Beta-carotene hydroxylase | Beta-Carotene + H+ + Nicotinamide adenine dinucleotide phosphate - reduced + O2 <=> Beta-Cryptoxanthin + H2O + Nicotinamide adenine dinucleotide phosphate | thylakoid | - | - | -
BCAROKT: Beta-carotene ketolase | Beta-Carotene + Reduced ferredoxin + O2 <=> Echinenone + Oxidized ferredoxin + H2O + 2 H+ | thylakoid | - | - | -
PHYTES: Geranylgeranyl-diphosphate geranylgeranyl-diphosphate geranylgeranyltransferase | 2 Geranylgeranyl diphosphate <=> Diphosphate + Prephytoene diphosphate | cytosol | 2.5.1.32, 2.5.1.99 | - | -
PHYTES2: Prephytoene diphosphate geranylgeranyl-diphosphategeranylgeranyltransferase | Prephytoene diphosphate <=> All-trans-Phytoene + Diphosphate | cytosol | - | - | -
PHYTEDH1: Phytoene dehydrogenase | Nicotinamide adenine dinucleotide + All-trans-Phytoene <=> H+ + Nicotinamide adenine dinucleotide - reduced + All-trans-Phytofluene | cytosol | - | - | -
PHYTEDH2: Phytoene dehydrogenase(2) | Nicotinamide adenine dinucleotide phosphate + All-trans-Phytoene <=> H+ + Nicotinamide adenine dinucleotide phosphate - reduced + All-trans-Phytofluene | cytosol | - | - | -
PHYTFDH1: Phytofluene dehydrogenase | Nicotinamide adenine dinucleotide + All-trans-Phytofluene <=> H+ + Nicotinamide adenine dinucleotide - reduced + Zeta-Carotene | cytosol | - | - | -
PDS2_1: Phytofluene dehydrogenase | Nicotinamide adenine dinucleotide phosphate + All-trans-Phytofluene <=> H+ + Nicotinamide adenine dinucleotide phosphate - reduced + Zeta-Carotene | cytosol | - | - | -
PHYTFDH2: Phytofluene dehydrogenase(2) | Nicotinamide adenine dinucleotide phosphate + All-trans-Phytofluene <=> H+ + Nicotinamide adenine dinucleotide phosphate - reduced + Zeta-Carotene | cytosol | - | - | -
ZCAROTDH1: Zeta-carotene desaturase | H+ + Nicotinamide adenine dinucleotide phosphate - reduced + O2 + Zeta-Carotene <=> 2 H2O + Nicotinamide adenine dinucleotide phosphate + Neurosporene | cytosol | - | - | -
ZCAROTDH2: Zeta-carotene desaturase(2) | H+ + Nicotinamide adenine dinucleotide phosphate - reduced + Neurosporene + O2 <=> 2 H2O + Lycopene + Nicotinamide adenine dinucleotide phosphate | cytosol | - | - | -
LYCOPC: Lycopene cyclase | Lycopene <=> Gamma-Carotene | cytosol | 5.5.1.19 | - | -
GCATENEC: Gamma carotene bcyclase | Gamma-Carotene <=> Beta-Carotene | cytosol | 5.5.1.19 | - | -
BCAROHX: Beta-carotene hydroxylase | Beta-Carotene + H+ + Nicotinamide adenine dinucleotide phosphate - reduced + O2 <=> Beta-Cryptoxanthin + H2O + Nicotinamide adenine dinucleotide phosphate | cytosol | - | - | -
BCAROHX2: Beta-carotene hydroxylase | Beta-Cryptoxanthin + H+ + Nicotinamide adenine dinucleotide phosphate - reduced + O2 <=> H2O + Nicotinamide adenine dinucleotide phosphate + Zeaxanthin | cytosol | - | - | -
ZXANHX: Zeaxanthin hydroxylase (caloxanthin forming) | H+ + Nicotinamide adenine dinucleotide phosphate - reduced + O2 + Zeaxanthin <=> Caloxanthin + H2O + Nicotinamide adenine dinucleotide phosphate | cytosol | - | - | -
CXANHX: Caloxanthin hydroxylase (nostoxanthin forming) | Caloxanthin + H+ + Nicotinamide adenine dinucleotide phosphate - reduced + O2 <=> H2O + Nicotinamide adenine dinucleotide phosphate + Nostoxanthin | cytosol | - | - | -
BCAROKE: Beta-carotene ketolase | Beta-Carotene + O2 <=> Echinenone + H2O | cytosol | 1.13.99, 1.14.99 | - | -
PLYCOI: 7,9,7,9-tetracis-lycopene cis-trans-isomerase | 7,9,7,9-tetracis-Lycopene <=> Lycopene | cytosol | - | - | -
PHYTES2_1: Prephytoene diphosphate geranylgeranyl-diphosphategeranylgeranyltransferase | Prephytoene diphosphate <=> All-trans-Phytoene + Diphosphate | cytosol | - | - | -
PDS1_1: Phytoene dehydrogenase | Nicotinamide adenine dinucleotide phosphate + All-trans-Phytoene <=> H+ + Nicotinamide adenine dinucleotide phosphate - reduced + All-trans-Phytofluene | cytosol | - | - | -
PHYPQOX: 15-cis-phytoene:plastoquinone oxidoreductase | All-trans-Phytoene [cytosol] + 2 Plastoquinone [thylakoid membrane] <=> 2 Plastoquinol [thylakoid membrane] + 9,15,9-tricis-zeta-Carotene [cytosol] | several | - | - | -
ZCARDS: 7,9,9-tricis-neurosporene:quinone oxidoreductase | 9,9-dicis-zeta-Carotene [cytosol] + 2 Plastoquinone [thylakoid membrane] <=> 2 Plastoquinol [thylakoid membrane] + 7,9,7,9-tetracis-Lycopene [cytosol] | several | - | - | -
ZISO: 9,15,9-tricis-zeta-carotene cis-trans-isomerase | 9,15,9-tricis-zeta-Carotene <=> 9,9-dicis-zeta-Carotene | cytosol | - | - | -
PSY: Phytoene synthase | 2 Geranylgeranyl diphosphate <=> 2 H+ + All-trans-Phytoene + 2 Diphosphate | chloroplast | - | - | -
PDS1: Phytoene desaturase (1) | All-trans-Phytoene + Plastoquinone <=> All-trans-Phytofluene + Plastoquinol | chloroplast | - | - | -
PDS2: Phytoene desaturase (2) | All-trans-Phytofluene + Plastoquinone <=> Plastoquinol + Zeta-Carotene | chloroplast | - | - | -
NOR: Neurosporene oxidoreductase | Neurosporene + O2 + Plastoquinol <=> 2 H2O + Lycopene + Plastoquinone | chloroplast | - | - | -
LCYD: Lycopene cyclase (delta-carotene producing) | Lycopene <=> Delta-Carotene | chloroplast | 5.5.1.18 | - | -
LCYA: Lycopene cyclase (alpha-carotene producing) | Delta-Carotene <=> Alpha-Carotene | chloroplast | 5.5.1.19 | - | -
LCYE: Lycopene cyclase (epsilon-carotene producing) | Delta-Carotene <=> Epsilon-Carotene | chloroplast | 5.5.1.18 | - | -
LCYG: Lycopene cyclase (gamma-carotene producing) | Lycopene <=> Gamma-Carotene | chloroplast | 5.5.1.19 | - | -
LYCBC2_h: Lycopene cyclase (beta-carotene producing) | Gamma-Carotene <=> Beta-Carotene | chloroplast | - | - | -
PHYDS4S_h: 4-step phytoene desaturase | All-trans-Phytoene + 4 Plastoquinone <=> Lycopene + 4 Plastoquinol | chloroplast | - | - | -
PLYCOI_h: Prolycopene isomerase | 7,9,7,9-tetracis-Lycopene <=> Lycopene | chloroplast | - | - | -
PHYPQOX_h: Phytoene:plastoquinone oxidoreductase | All-trans-Phytoene + 2 Plastoquinone <=> 2 Plastoquinol + 9,15,9-tricis-zeta-Carotene | chloroplast | - | - | -
ZCARDS_h: Zeta-carotene desaturase | 9,9-dicis-zeta-Carotene + 2 Plastoquinone <=> 2 Plastoquinol + 7,9,7,9-tetracis-Lycopene | chloroplast | - | - | -
ZDS: Zeta-carotene desaturase | O2 + Plastoquinol + Zeta-Carotene <=> 2 H2O + Neurosporene + Plastoquinone | chloroplast | - | - | -
ZISO_h: Zeta-carotene isomerase | 9,15,9-tricis-zeta-Carotene <=> 9,9-dicis-zeta-Carotene | chloroplast | - | - | -
PSY_h: Phytoene synthase | 2 Geranylgeranyl diphosphate <=> All-trans-Phytoene + 2 Diphosphate | chloroplast | - | - | -